One subsystem of Model Exported from COBRA Toolbox (Apolinario8/UC_projeto), a genome-scale metabolic model of an organism or community that the file does not name: 58 reactions and 24 genes.
The model file names no subsystems; reactions are grouped by the subsystem or pathway that their identifiers have in BiGG, VMH, KEGG or MetaCyc, so a group may be only a fragment of its pathway.

- 1-Aminocyclopropane-1-carboxylate [cytoplasm] ⇌ 1-Aminocyclopropane-1-carboxylate [mitochondrion]. 1-Aminocyclopropane-1-carboxylate transport, mitochondria, no gene assigned.
- (R)-2,3-Dihydroxy-3-methylbutanoate [cytoplasm] ⇌ (R)-2,3-Dihydroxy-3-methylbutanoate [mitochondrion]. 2,3-Dihydroxy-3-methylbutanoate transport, mitochondria, no gene assigned.
- D-Glycerate 2-phosphate [cytoplasm] ⇌ D-Glycerate 2-phosphate [mitochondrion]. glycerate transport, mitochondria, no gene assigned.
- 4-Aminobutanoate [cytoplasm] + H+ [cytoplasm] → 4-Aminobutanoate [mitochondrion] + H+ [mitochondrion]. Gamma-aminobutyric acid permease, mitochondrial, no gene assigned.
- 4-Methyl-2-oxopentanoate [cytoplasm] ⇌ 4-Methyl-2-oxopentanoate [mitochondrion]. 4-Methyl-2-oxopentanoate transport via diffusion, mitochondria, no gene assigned.
- 5-Formyltetrahydrofolate [cytoplasm] + H+ [cytoplasm] ⇌ 5-Formyltetrahydrofolate [mitochondrion] + H+ [mitochondrion]. 5-Formyltetrahydrofolate uptake carrier, mitochondria, no gene assigned.
- 5-Methylthioadenosine [cytoplasm] ⇌ 5-Methylthioadenosine [mitochondrion]. 5-Methylthioadenosine transport via diffusion, mitochondria, no gene assigned.
- Acetyl-CoA [cytoplasm] + Coenzyme A [mitochondrion] ⇌ Acetyl-CoA [mitochondrion] + Coenzyme A [cytoplasm]. Acetyl-CoA:CoA antiporter, mitochondrial, encoded by COBRAProtein4 [maker_Scaffold_645-augustus-gene-0.44].
- O-Acetyl-L-serine [mitochondrion] → O-Acetyl-L-serine [cytoplasm]. efflux pump for O-acetylserine, mitochondria, encoded by COBRAProtein5 [maker_Scaffold_1412-snap-gene-0.71].
- L-Alanine [cytoplasm] + Sodium [cytoplasm] ⇌ L-Alanine [mitochondrion] + Sodium [mitochondrion]. Neutral amino acid transporter (ala-L), mitochondrial, encoded by COBRAProtein24 [genemark_Scaffold_243-abinit-gene-0.28].
- L-Alanine [cytoplasm] + H+ [cytoplasm] ⇌ L-Alanine [mitochondrion] + H+ [mitochondrion]. Amino acid transporter (ala-L), mitochondrial, encoded by COBRAProtein22 [maker_Scaffold_97-snap-gene-0.144].
- Allantoin [cytoplasm] + H+ [cytoplasm] ⇌ Allantoin [mitochondrion] + 2 H+ [mitochondrion]. Allantoin permease, mitochondrial, no gene assigned.
- Allantoate [cytoplasm] ⇌ Allantoate [mitochondrion]. allantoate transport via diffusion, mitochondria, no gene assigned.
- S-Adenosylmethioninamine [cytoplasm] ⇌ S-Adenosylmethioninamine [mitochondrion]. S-Adenosylmethioninamine transport via diffusion, mitochondria, no gene assigned.
- L-Asparagine [cytoplasm] + Sodium [cytoplasm] ⇌ L-Asparagine [mitochondrion] + H+ [mitochondrion] + Sodium [mitochondrion]. Asparagine/Na+ symporter, mitochondrial, encoded by COBRAProtein24 [genemark_Scaffold_243-abinit-gene-0.28].
- L-Aspartate [cytoplasm] + Sodium [cytoplasm] ⇌ L-Aspartate [mitochondrion] + Sodium [mitochondrion]. Aspartate:Na+ symporter, mitochondrial, no gene assigned.
- dGDP [cytoplasm] + dGTP [mitochondrion] ⇌ dGDP [mitochondrion] + dGTP [cytoplasm] + H+ [mitochondrion]. Deoxynucleotide carrier (dgtp), mitochondrial, encoded by COBRAProtein58 [maker_Scaffold_651-snap-gene-0.170].
- (S)-Dihydroorotate [cytoplasm] ⇌ (S)-Dihydroorotate [mitochondrion] + H+ [mitochondrion]. (S)-Dihydroorotate transport via diffusion, mitochondria, no gene assigned.
- Flavin adenine dinucleotide reduced [cytoplasm] ⇌ Flavin adenine dinucleotide reduced [mitochondrion]. FADH2 transport, mitochondria, no gene assigned.
- Flavin adenine dinucleotide oxidized [cytoplasm] ⇌ Flavin adenine dinucleotide oxidized [mitochondrion]. FAD transport by free diffusion, mitochondria, no gene assigned.
- Formate [mitochondrion] + H+ [mitochondrion] → Formate [cytoplasm] + H+ [cytoplasm]. formate transport out via proton symport, mitochondrial, encoded by COBRAProtein18 [maker_Scaffold_134-augustus-gene-0.162].
- Glycolate [cytoplasm] ⇌ Glycolate [mitochondrion]. glycolate transport, mitochondria, no gene assigned.
- Glycine [cytoplasm] + Sodium [cytoplasm] ⇌ Glycine [mitochondrion] + Sodium [mitochondrion]. Neutral amino acid transporter (gly), mitochondrial, encoded by COBRAProtein24 [genemark_Scaffold_243-abinit-gene-0.28].
- GMP [cytoplasm] ⇌ GMP [mitochondrion] + H+ [mitochondrion]. GMP transport, mitochondria, no gene assigned.
- H2 [cytoplasm] ⇌ H2 [mitochondrion]. hydrogen transport, mitochondria, no gene assigned.
- L-Homocysteine [cytoplasm] ⇌ L-Homocysteine [mitochondrion]. homocysteine transport, mitochondria, no gene assigned.
- H+ [cytoplasm] + L-Isoleucine [cytoplasm] ⇌ H+ [mitochondrion] + L-Isoleucine [mitochondrion]. Vacuolar amino acid transporter (ile-L), mitochondrial, no gene assigned.
- H+ [cytoplasm] + L-Leucine [cytoplasm] ⇌ H+ [mitochondrion] + L-Leucine [mitochondrion]. Vacuolar amino acid transporter (leu-L), mitochondrial, no gene assigned.
- H+ [cytoplasm] + 5,10-Methenyltetrahydrofolate [cytoplasm] ⇌ H+ [mitochondrion] + 5,10-Methenyltetrahydrofolate [mitochondrion]. 5,10-Methenyltetrahydrofolate uptake carrier, mitochondria, encoded by COBRAProtein27 [maker_Scaffold_300-augustus-gene-0.50].
- ATP [mitochondrion] + H2O [mitochondrion] + Sodium [mitochondrion] → ADP [mitochondrion] + H+ [mitochondrion] + Sodium [cytoplasm] + Phosphate [mitochondrion]. Na+-translocating F-type ATPase, mitochondrial (EC 3.6.3.15, 3.6.3.7), encoded by COBRAProtein59 [maker_Scaffold_1766-augustus-gene-0.20] or (COBRAProtein60 [snap_masked_Scaffold_291-abinit-gene-0.19] and COBRAProtein61 [snap_masked_Scaffold_291-abinit-gene-0.6]) or COBRAProtein62 [snap_masked_Scaffold_961-abinit-gene-0.3].
- H+ [mitochondrion] + Sodium [cytoplasm] ⇌ H+ [cytoplasm] + Sodium [mitochondrion]. Na+/H+ antiporter, mitochondrial, encoded by COBRAProtein29 [maker_Scaffold_208-augustus-gene-0.149].
- Sodium [cytoplasm] ⇌ Sodium [mitochondrion]. Voltage-sensitive Na+ channel, mitochondrial, encoded by COBRAProtein30 [maker_Scaffold_141-augustus-gene-0.146].
- Nicotinamide adenine dinucleotide - reduced [cytoplasm] → Nicotinamide adenine dinucleotide - reduced [mitochondrion]. nadh transport, mitochondrial, no gene assigned.
- Nicotinamide adenine dinucleotide [cytoplasm] ⇌ Nicotinamide adenine dinucleotide [mitochondrion]. nad transport, mitochondrial, no gene assigned.
- Citrate [mitochondrion] + Oxaloacetate [cytoplasm] → Citrate [cytoplasm] + Oxaloacetate [mitochondrion]. Dicarboxylate/tricarboxylate carrier (oaa:cit), mitochondrial, encoded by COBRAProtein55 [maker_Scaffold_916-snap-gene-0.4].
- 2-Oxoglutarate [cytoplasm] + Citrate [mitochondrion] ⇌ 2-Oxoglutarate [mitochondrion] + Citrate [cytoplasm]. Dicarboxylate/tricarboxylate carrier (akg:cit), mitochondrial, encoded by COBRAProtein55 [maker_Scaffold_916-snap-gene-0.4].
- 2-Oxoglutarate [cytoplasm] + Isocitrate [mitochondrion] ⇌ 2-Oxoglutarate [mitochondrion] + Isocitrate [cytoplasm]. Dicarboxylate/tricarboxylate carrier (akg:icit), mitochondrial, encoded by COBRAProtein55 [maker_Scaffold_916-snap-gene-0.4].
- 2-Oxoglutarate [mitochondrion] + Oxaloacetate [cytoplasm] → 2-Oxoglutarate [cytoplasm] + Oxaloacetate [mitochondrion]. Dicarboxylate/tricarboxylate carrier (oaa:akg), mitochondrial, encoded by COBRAProtein55 [maker_Scaffold_916-snap-gene-0.4].
- Isocitrate [mitochondrion] + Oxaloacetate [cytoplasm] ⇌ Isocitrate [cytoplasm] + Oxaloacetate [mitochondrion]. Dicarboxylate/tricarboxylate carrier (oaa:icit), mitochondrial, encoded by COBRAProtein55 [maker_Scaffold_916-snap-gene-0.4].
- Isocitrate [mitochondrion] + L-Malate [cytoplasm] ⇌ Isocitrate [cytoplasm] + L-Malate [mitochondrion]. Dicarboxylate/tricarboxylate carrier (mal:icit), mitochondrial, encoded by COBRAProtein55 [maker_Scaffold_916-snap-gene-0.4].
- L-Malate [mitochondrion] + Oxaloacetate [cytoplasm] → L-Malate [cytoplasm] + Oxaloacetate [mitochondrion]. Dicarboxylate/tricarboxylate carrier (mal:oaa), mitochondrial, encoded by COBRAProtein55 [maker_Scaffold_916-snap-gene-0.4]. Closed in the default model.
- L-Arginine [mitochondrion] + L-Ornithine [cytoplasm] ⇌ L-Arginine [cytoplasm] + L-Ornithine [mitochondrion]. mitochondrial basic amino acid transporter, orn for arg-L, encoded by COBRAProtein63 [maker_Scaffold_225-augustus-gene-0.195].
- Phosphate [cytoplasm] ⇌ Phosphate [mitochondrion]. Phosphate carrier, mitochondrial, encoded by COBRAProtein64 [maker_Scaffold_591-augustus-gene-0.57].
- Sodium [cytoplasm] + Phosphate [cytoplasm] ⇌ Sodium [mitochondrion] + Phosphate [mitochondrion]. Pi:Na+ symporter, mitochondrial, encoded by COBRAProtein34 [genemark_Scaffold_132-abinit-gene-0.10] or COBRAProtein35 [maker_Scaffold_210-snap-gene-0.15].
- (R)-Pantothenate [cytoplasm] ⇌ (R)-Pantothenate [mitochondrion]. pantothentate transport, mitochondria, no gene assigned.
- Sodium [cytoplasm] + L-Proline [cytoplasm] ⇌ Sodium [mitochondrion] + L-Proline [mitochondrion]. Proline/Na+ symporter, mitochondrial, encoded by COBRAProtein24 [genemark_Scaffold_243-abinit-gene-0.28].
- H+ [cytoplasm] + Putrescine [cytoplasm] → H+ [mitochondrion] + Putrescine [mitochondrion]. putrecine:proton symporter (irreversible), mitochondria, no gene assigned.
- Selenite [cytoplasm] ⇌ Selenite [mitochondrion]. Selenite transport via diffusion, mitochondria, no gene assigned.
- Sodium [cytoplasm] + L-Serine [cytoplasm] ⇌ Sodium [mitochondrion] + L-Serine [mitochondrion]. Neutral amino acid transporter (ser-L), mitochondrial, encoded by COBRAProtein24 [genemark_Scaffold_243-abinit-gene-0.28].
- Sodium [cytoplasm] + Sulfate [cytoplasm] ⇌ Sodium [mitochondrion] + Sulfate [mitochondrion]. Sulfate:Na+ symporter, mitochondrial, encoded by COBRAProtein46 [genemark_Scaffold_458-abinit-gene-0.18].
- H+ [cytoplasm] + Spermidine [cytoplasm] → H+ [mitochondrion] + Spermidine [mitochondrion]. spermidine:proton symporter (irreversible), mitochondria, no gene assigned.
- H+ [mitochondrion] + Spermidine [cytoplasm] ⇌ H+ [cytoplasm] + Spermidine [mitochondrion]. spermidine:proton antiporter (reversible), mitochondria, encoded by COBRAProtein37 [maker_Scaffold_782-augustus-gene-0.24] or COBRAProtein36 [maker_Scaffold_234-augustus-gene-0.204].
- Sodium [cytoplasm] + L-Threonine [cytoplasm] ⇌ Sodium [mitochondrion] + L-Threonine [mitochondrion]. Neutral amino acid transporter (thr-L), mitochondrial, encoded by COBRAProtein24 [genemark_Scaffold_243-abinit-gene-0.28].
- ATP [cytoplasm] + H2O [cytoplasm] + Thiosulfate [cytoplasm] → ADP [cytoplasm] + H+ [cytoplasm] + Phosphate [cytoplasm] + Thiosulfate [mitochondrion]. Thiosulfate porter, mitochondria (EC 3.6.3.25), encoded by COBRAProtein16 [genemark_Scaffold_1758-abinit-gene-0.4] and COBRAProtein17 [maker_Scaffold_325-snap-gene-0.220].
- UDP [cytoplasm] ⇌ UDP [mitochondrion]. udp intracellular transport, mitochondria, no gene assigned.
- H+ [cytoplasm] + Urate [cytoplasm] ⇌ H+ [mitochondrion] + Urate [mitochondrion]. Urate permease, mitochondrial, encoded by COBRAProtein39 [maker_Scaffold_5-augustus-gene-0.195].
- 4-Aminobutanoate [cytoplasm] + L-Glutamate [mitochondrion] → 4-Aminobutanoate [mitochondrion] + L-Glutamate [cytoplasm]. Glutamate:gamma-aminobutyrate antiporter, mitochondrial irreversible, no gene assigned.
- L-Glutamate [cytoplasm] + Sodium [cytoplasm] ⇌ L-Glutamate [mitochondrion] + Sodium [mitochondrion]. Glutamate:Na+ symporter, mitochondrial, no gene assigned.

Subsystem: Transport, mitochondria